A KEGG organism pathway
Organism: Bacillus sp. FJAT-18017 (Prokaryotes > Bacteria > Bacilli > Bacillus)
Derived from the reference map by orthology, which does not show that the pathway is active here.
Only part of this genome's gene assignments is listed here.

Reactions:
  Anthraniloyl-CoA => 2-Methylquinolin-4-ol. Anthraniloyl-CoA + 2 Malonyl-CoA <=> 2-Methylquinolin-4-ol + 3 CO2 + 3 CoA (R12049, EC 2.3.1.-). Catalysed by acyl carrier protein: AM500_15400.

The pathway described above: Biosynthesis of various antibiotics - Bacillus sp. FJAT-18017
KEGG pathway bacf00998
Class: Metabolism > Biosynthesis of other secondary metabolites
